3-chlorotoluene degradation II in an organism or community that the file does not name
Subsystem of AOryzifermentans (Anna-cell/mimeco), a genome-scale metabolic model of an organism or community that the file does not name. It holds 9 reactions and 10 genes.

reaction | equation | compartment | EC | gene rule | PMID
rxn00957_c0: 4-hydroxybenzaldehyde:NAD+ oxidoreductase | H2O + NAD + p-Hydroxybenzaldehyde <-> 2 H+ + NADH + 4-Hydroxybenzoate | cytosol | 1.2.1.28 | WP_006116615.1 or WP_063353568.1 or WP_089179393.1 or WP_089179402.1 or WP_089179531.1 | -
rxn01032_c0: Benzaldehyde:NAD+ oxidoreductase | H2O + NAD + Benzaldehyde <-> 2 H+ + NADH + Benzoate | cytosol | 1.2.1.29 | WP_006116615.1 or WP_063353568.1 or WP_089179393.1 or WP_089179402.1 or WP_089179531.1 | -
rxn01597_c0: cyclohexanol:NAD+ oxidoreductase | H+ + NADH + Cyclohexanone <-> NAD + Hexalin | cytosol | 1.1.1.245 | WP_089179392.1 | -
rxn01902_c0: Phenylethylalcohol:NAD+ oxidoreductase | NAD + 2-phenylethanol <-> H+ + NADH + alpha-Tolualdehyde | cytosol | 1.1.1.1 | WP_063353251.1 or WP_063354032.1 | -
rxn02996_c0: 4-Hydroxyphenylethanol:NAD+ oxidoreductase | NAD + Tyrosol <-> H+ + NADH + 4-Hydroxyphenylacetaldehyde | cytosol | 1.1.1.1 | WP_063353251.1 or WP_063354032.1 | -
rxn03601_c0: p-Methylbenzaldehyde:NADP+ oxidoreductase | H2O + NADP + p-Tolualdehyde <-> 2 H+ + NADPH + Toluate | cytosol | 1.2.1.7 | WP_006116615.1 or WP_035352195.1 or WP_035352199.1 or WP_063353568.1 or WP_089179393.1 or WP_089179402.1 or WP_089179531.1 | -
rxn03934_c0: rxn03934 | H2O + NADP + o-Tolualdehyde <-> 2 H+ + NADPH + o-Toluate | cytosol | 1.2.1.7 | WP_006116615.1 or WP_035352195.1 or WP_035352199.1 or WP_063353568.1 or WP_089179393.1 or WP_089179402.1 or WP_089179531.1 | -
rxn03935_c0: rxn03935 | H2O + NADP + m-Tolualdehyde <-> 2 H+ + NADPH + m-toluate | cytosol | 1.2.1.7 | WP_006116615.1 or WP_035352195.1 or WP_035352199.1 or WP_063353568.1 or WP_089179393.1 or WP_089179402.1 or WP_089179531.1 | -
rxn07482_c0: 3-hydroxybenzaldehyde:NAD+ oxidoreductase | H2O + NAD + 3-Hydroxybenzaldehyde <-> 2 H+ + NADH + 3-Hydroxybenzoate | cytosol | 1.2.1.28 | WP_006116615.1 or WP_063353568.1 or WP_089179393.1 or WP_089179402.1 or WP_089179531.1 | -